Parageobacillus_toebii_MAG_01__testmultiplegenomes_RAST_fbamodel_SEED_model (TheMEMOLab/SalmonMicrobialGenomeAtlas_SMGA): Reactions with no subsystem (part 2 of 3)
Organism: Parageobacillus toebii
263 reactions and 178 genes.

- Glycerol-3-phosphate + CDP-1,2-dihexadec-9-enoylglycerol <-> CMP + Phosphatidylglycerophosphate dihexadec-9-enoyl in the cytosol_0. Phosphatidylglycerol synthase (n-C16:1) (EC 2.7.8.5), encoded by Parageobacillus_toebii_MAG_01__testmultiplegenomes.RAST.CDS.1735.
- H2O + Phosphatidylglycerophosphate dihexadec-9-enoyl -> Phosphate + H+ + Phosphatidylglycerol dihexadec-9-enoyl in the cytosol_0. phosphatidylglycerol phosphate phosphatase (n-C16:1) (EC 3.1.3.27), encoded by Parageobacillus_toebii_MAG_01__testmultiplegenomes.RAST.CDS.735.
- H2O + 2-Acyl-sn-glycero-3-phosphoethanolamine tetradecanoyl <-> H+ + Glycerophosphoethanolamine + Myristic acid in the cytosol_0. Lysophospholipase L2 (2-acylglycerophosphoethanolamine, n-C14:0) (EC 3.1.1.5), encoded by Parageobacillus_toebii_MAG_01__testmultiplegenomes.RAST.CDS.1885.
- H2O + 2-Acyl-sn-glycero-3-phosphoethanolamine octadec-11-enoyl <-> H+ + Glycerophosphoethanolamine + octadecenoate in the cytosol_0. Lysophospholipase L2 (2-acylglycerophosphoethanolamine, n-C18:1) (EC 3.1.1.5), encoded by Parageobacillus_toebii_MAG_01__testmultiplegenomes.RAST.CDS.1885.
- H2O + 2-Acyl-sn-glycero-3-phosphoethanolamine (n-C18:0) <-> H+ + Glycerophosphoethanolamine + ocdca in the cytosol_0. Lysophospholipase L2 (2-acylglycerophosphoethanolamine, n-C18:0) (EC 3.1.1.5), encoded by Parageobacillus_toebii_MAG_01__testmultiplegenomes.RAST.CDS.1885.
- H2O + 1-Acyl-sn-glycero-3-phosphoethanolamine tetradecanoyl <-> H+ + Glycerophosphoethanolamine + Myristic acid in the cytosol_0. Lysophospholipase L1 (2-acylglycerophosphoethanolamine, n-C14:0) (periplasm) (EC 3.1.1.5), encoded by Parageobacillus_toebii_MAG_01__testmultiplegenomes.RAST.CDS.1885.
- H2O + 1-Acyl-sn-glycero-3-phosphoethanolamine dodecanoyl <-> H+ + Glycerophosphoethanolamine + ddca in the cytosol_0. Lysophospholipase L1 (2-acylglycerophosphoethanolamine, n-C12:0) (periplasm) (EC 3.1.1.5), encoded by Parageobacillus_toebii_MAG_01__testmultiplegenomes.RAST.CDS.1885.
- H2O + 1-Acyl-sn-glycero-3-phosphoethanolamine hexadecanoyl <-> H+ + Palmitate + Glycerophosphoethanolamine in the cytosol_0. Lysophospholipase L1 (2-acylglycerophosphoethanolamine, n-C16:0) (periplasm) (EC 3.1.1.5), encoded by Parageobacillus_toebii_MAG_01__testmultiplegenomes.RAST.CDS.1885.
- H2O + 1-Acyl-sn-glycero-3-phosphoglycerol hexadecanoyl <-> H+ + Palmitate + Glycerophosphoglycerol in the cytosol_0. Lysophospholipase L1 (2-acylglycerophosphoglycerol, n-C16:0) (periplasm) (EC 3.1.1.5), encoded by Parageobacillus_toebii_MAG_01__testmultiplegenomes.RAST.CDS.1885.
- H2O + 2-Acyl-sn-glycero-3-phosphoglycerol hexadecanoyl <-> H+ + Palmitate + Glycerophosphoglycerol in the cytosol_0. Lysophospholipase L2 (2-acylglycerophosphoglycerol, n-C16:0) (EC 3.1.1.5), encoded by Parageobacillus_toebii_MAG_01__testmultiplegenomes.RAST.CDS.1885.
- H2O + Glycerophosphoglycerol -> H+ + Glycerol-3-phosphate + Glycerol in the cytosol_0. Glycerophosphodiester phosphodiesterase (Glycerophosphoglycerol) (EC 3.1.4.46), encoded by Parageobacillus_toebii_MAG_01__testmultiplegenomes.RAST.CDS.2297 or Parageobacillus_toebii_MAG_01__testmultiplegenomes.RAST.CDS.1083.
- H2O + 1-Acyl-sn-glycero-3-phosphoglycerol hexadec-9-enoyl <-> H+ + Glycerophosphoglycerol + hexadecenoate in the cytosol_0. Lysophospholipase L1 (2-acylglycerophosphoglycerol, n-C16:1) (periplasm) (EC 3.1.1.5), encoded by Parageobacillus_toebii_MAG_01__testmultiplegenomes.RAST.CDS.1885.
- H2O + 2-Acyl-sn-glycero-3-phosphoglycerol dodecanoyl <-> H+ + ddca + Glycerophosphoglycerol in the cytosol_0. Lysophospholipase L2 (2-acylglycerophosphoglycerol, n-C12:0) (EC 3.1.1.5), encoded by Parageobacillus_toebii_MAG_01__testmultiplegenomes.RAST.CDS.1885.
- H2O + 1-Acyl-sn-glycero-3-phosphoglycerol dodecanoyl <-> H+ + ddca + Glycerophosphoglycerol in the cytosol_0. Lysophospholipase L1 (2-acylglycerophosphoglycerol, n-C12:0) (periplasm) (EC 3.1.1.5), encoded by Parageobacillus_toebii_MAG_01__testmultiplegenomes.RAST.CDS.1885.
- H2O + 1-Acyl-sn-glycero-3-phosphoglycerol octadecanoyl <-> H+ + ocdca + Glycerophosphoglycerol in the cytosol_0. Lysophospholipase L1 (2-acylglycerophosphoglycerol, n-C18:0) (periplasm) (EC 3.1.1.5), encoded by Parageobacillus_toebii_MAG_01__testmultiplegenomes.RAST.CDS.1885.
- H2O + 2-Acyl-sn-glycero-3-phosphoglycerol octadecanoyl <-> H+ + ocdca + Glycerophosphoglycerol in the cytosol_0. Lysophospholipase L2 (2-acylglycerophosphoglycerol, n-C18:0) (EC 3.1.1.5), encoded by Parageobacillus_toebii_MAG_01__testmultiplegenomes.RAST.CDS.1885.
- H2O + 1-Acyl-sn-glycero-3-phosphoglycerol tetradec-7-enoyl <-> H+ + Glycerophosphoglycerol + tetradecenoate in the cytosol_0. Lysophospholipase L1 (2-acylglycerophosphoglycerol, n-C14:1) (periplasm) (EC 3.1.1.5), encoded by Parageobacillus_toebii_MAG_01__testmultiplegenomes.RAST.CDS.1885.
- H2O + 2-Acyl-sn-glycero-3-phosphoglycerol tetradecanoyl <-> H+ + Glycerophosphoglycerol + Myristic acid in the cytosol_0. Lysophospholipase L2 (2-acylglycerophosphoglycerol, n-C14:0) (EC 3.1.1.5), encoded by Parageobacillus_toebii_MAG_01__testmultiplegenomes.RAST.CDS.1885.
- H2O + 2-Acyl-sn-glycero-3-phosphoglycerol octadec-11-enoyl <-> H+ + Glycerophosphoglycerol + octadecenoate in the cytosol_0. Lysophospholipase L2 (2-acylglycerophosphoglycerol, n-C18:1) (EC 3.1.1.5), encoded by Parageobacillus_toebii_MAG_01__testmultiplegenomes.RAST.CDS.1885.
- H2O + 1-Acyl-sn-glycero-3-phosphoglycerol tetradecanoyl <-> H+ + Glycerophosphoglycerol + Myristic acid in the cytosol_0. Lysophospholipase L1 (2-acylglycerophosphoglycerol, n-C14:0) (periplasm) (EC 3.1.1.5), encoded by Parageobacillus_toebii_MAG_01__testmultiplegenomes.RAST.CDS.1885.
- H2O + 1-Acyl-sn-glycero-3-phosphoglycerol octadec-11-enoyl <-> H+ + Glycerophosphoglycerol + octadecenoate in the cytosol_0. Lysophospholipase L1 (2-acylglycerophosphoglycerol, n-C18:1) (periplasm) (EC 3.1.1.5), encoded by Parageobacillus_toebii_MAG_01__testmultiplegenomes.RAST.CDS.1885.
- H2O + 2-Acyl-sn-glycero-3-phosphoglycerol hexadec-9-enoyl <-> H+ + Glycerophosphoglycerol + hexadecenoate in the cytosol_0. Lysophospholipase L2 (2-acylglycerophosphoglycerol, n-C16:1) (EC 3.1.1.5), encoded by Parageobacillus_toebii_MAG_01__testmultiplegenomes.RAST.CDS.1885.
- ATP + CoA + hexadecenoate -> PPi + AMP + Hexadecenoyl-CoA in the cytosol_0. fatty-acid--CoA ligase (hexadecenoate), peroxisomal, encoded by Parageobacillus_toebii_MAG_01__testmultiplegenomes.RAST.CDS.532 or Parageobacillus_toebii_MAG_01__testmultiplegenomes.RAST.CDS.186 or Parageobacillus_toebii_MAG_01__testmultiplegenomes.RAST.CDS.939 or Parageobacillus_toebii_MAG_01__testmultiplegenomes.RAST.CDS.301 or Parageobacillus_toebii_MAG_01__testmultiplegenomes.RAST.CDS.2041.
- H2O + 2-Acyl-sn-glycero-3-phosphoethanolamine hexadec-9-enoyl <-> H+ + Glycerophosphoethanolamine + hexadecenoate in the cytosol_0. Lysophospholipase L2 (2-acylglycerophosphoethanolamine, n-C16:1) (EC 3.1.1.5), encoded by Parageobacillus_toebii_MAG_01__testmultiplegenomes.RAST.CDS.1885.
- H2O + 1-Acyl-sn-glycero-3-phosphoethanolamine tetradec-7-enoyl <-> H+ + Glycerophosphoethanolamine + tetradecenoate in the cytosol_0. Lysophospholipase L1 (2-acylglycerophosphoethanolamine, n-C14:1) (periplasm) (EC 3.1.1.5), encoded by Parageobacillus_toebii_MAG_01__testmultiplegenomes.RAST.CDS.1885.
- ATP + CoA + octadecenoate -> PPi + AMP + Octadecenoyl-CoA in the cytosol_0. fatty-acid--CoA ligase (octadecenoate), encoded by Parageobacillus_toebii_MAG_01__testmultiplegenomes.RAST.CDS.939 or Parageobacillus_toebii_MAG_01__testmultiplegenomes.RAST.CDS.186 or Parageobacillus_toebii_MAG_01__testmultiplegenomes.RAST.CDS.532 or Parageobacillus_toebii_MAG_01__testmultiplegenomes.RAST.CDS.2041 or Parageobacillus_toebii_MAG_01__testmultiplegenomes.RAST.CDS.301.
- UDP-glucose + 1,2-Dianteisopentadecanoyl-sn-glycerol <-> UDP + Monoglucosyl-1,2 dianteisopentadecanoylglycerol in the cytosol_0. anteisopentadecanoyl-UDP-glucosyltransferase (monoglucosyl), encoded by Parageobacillus_toebii_MAG_01__testmultiplegenomes.RAST.CDS.10.
- UDP-glucose + Monoglucosyl-1,2 dianteisopentadecanoylglycerol <-> UDP + Diglucosyl-1,2 dianteisopentadecanoylglycerol in the cytosol_0. anteisopentadecanoyl-UDP-glucosyltransferase (diglucosyl), encoded by Parageobacillus_toebii_MAG_01__testmultiplegenomes.RAST.CDS.10.
- NADH + H+ + 15-methyl-trans-hexa-dec-2-enoyl-ACP -> NAD + 15-methyl-hexa-decanoyl-ACP in the cytosol_0. 15-methyl-trans-hexa-dec-2-enoyl-ACP:NAD+ oxidoreductase (A-specific) (EC 1.3.1.0), encoded by Parageobacillus_toebii_MAG_01__testmultiplegenomes.RAST.CDS.211.
- S-Adenosyl-L-methionine + Tetrahydropteroyltri-L-glutamate -> S-Adenosyl-homocysteine + H+ + 5-Methyltetrahydropteroyltri-L-glutamate in the cytosol_0. Methyltransferase (EC 2.1.1.-), encoded by Parageobacillus_toebii_MAG_01__testmultiplegenomes.RAST.CDS.794 or Parageobacillus_toebii_MAG_01__testmultiplegenomes.RAST.CDS.1221.
- ATP + 1,2-Diacyl-sn-glycerol ditetradec-7-enoyl -> ADP + 1,2-ditetradec-7-enoyl-sn-glycerol 3-phosphate in the cytosol_0. diacylglycerol kinase (n-C14:1) (EC 2.7.1.107), encoded by Parageobacillus_toebii_MAG_01__testmultiplegenomes.RAST.CDS.2204.
- CTP + 1,2-ditetradec-7-enoyl-sn-glycerol 3-phosphate -> PPi + H+ + CDP-1,2-ditetradec-7-enoylglycerol in the cytosol_0. CDP-diacylglycerol synthetase (n-C14:1) (EC 2.7.7.41), encoded by Parageobacillus_toebii_MAG_01__testmultiplegenomes.RAST.CDS.1265.
- ATP + 1,2-Dianteisoheptadecanoyl-sn-glycerol <-> ADP + 1,2-dianteisoheptadecanoyl-sn-glycerol 3-phosphate in the cytosol_0. anteisoheptadecanoyl-Diacylglycerol kinase (EC 2.7.1.107), encoded by Parageobacillus_toebii_MAG_01__testmultiplegenomes.RAST.CDS.2204.
- CTP + 1,2-dianteisoheptadecanoyl-sn-glycerol 3-phosphate -> PPi + H+ + CDP-1,2-dianteisoheptadecanoylglycerol in the cytosol_0. anteisoheptadecanoyl-phosphatidate cytidylyltransferase (EC 2.7.7.41), encoded by Parageobacillus_toebii_MAG_01__testmultiplegenomes.RAST.CDS.1265.
- NADH + H+ + 6-methyl-trans-oct-2-enoyl-ACP -> NAD + 6-methyl-octanoyl-ACP in the cytosol_0. 6-methyl-trans-oct-2-enoyl-ACP:NAD+ oxidoreductase (A-specific) (EC 1.3.1.0), encoded by Parageobacillus_toebii_MAG_01__testmultiplegenomes.RAST.CDS.211.
- 2 H+ + phosphatidylserine ditetradecanoyl -> CO2 + phosphatidylethanolamine ditetradecanoyl in the cytosol_0. Phosphatidylserine decarboxylase (n-C14:0) (EC 4.1.1.65), encoded by Parageobacillus_toebii_MAG_01__testmultiplegenomes.RAST.CDS.1450.
- NADH + H+ + 12-methyl-trans-tetra-dec-2-enoyl-ACP -> NAD + 12-methyl-tetra-decanoyl-ACP in the cytosol_0. 12-methyl-trans-tetra-dec-2-enoyl-ACP:NAD+ oxidoreductase (A-specific) (EC 1.3.1.0), encoded by Parageobacillus_toebii_MAG_01__testmultiplegenomes.RAST.CDS.211.
- UDP-glucose + 1,2-Dianteisoheptadecanoyl-sn-glycerol <-> UDP + Monoglucosyl-1,2 dianteisoheptadecanoylglycerol in the cytosol_0. anteisoheptadecanoyl-UDP-glucosyltransferase (monoglucosyl), encoded by Parageobacillus_toebii_MAG_01__testmultiplegenomes.RAST.CDS.10.
- UDP-glucose + Monoglucosyl-1,2 dianteisoheptadecanoylglycerol <-> UDP + Diglucosyl-1,2 dianteisoheptadecanoylglycerol in the cytosol_0. anteisoheptadecanoyl-UDP-glucosyltransferase (diglucosyl), encoded by Parageobacillus_toebii_MAG_01__testmultiplegenomes.RAST.CDS.10.
- H2O + ATP + Selenomethionine -> Phosphate + PPi + H+ + Se-Adenosylselenomethionine in the cytosol_0. ATP L selenomethione S adenosyltransferase (EC 2.5.1.6), encoded by Parageobacillus_toebii_MAG_01__testmultiplegenomes.RAST.CDS.1195.
- H2O + gly-pro-L -> Glycine + L-Proline in the cytosol_0. methionyl aminopeptidase, encoded by Parageobacillus_toebii_MAG_01__testmultiplegenomes.RAST.CDS.1635 or (Parageobacillus_toebii_MAG_01__testmultiplegenomes.RAST.CDS.599 or Parageobacillus_toebii_MAG_01__testmultiplegenomes.RAST.CDS.2248).
- L-Proline + Ubiquinone-8 -> H+ + 1-Pyrroline-5-carboxylate + Ubiquinol-8 in the cytosol_0. proline oxidase (EC 1.5.1.2), encoded by Parageobacillus_toebii_MAG_01__testmultiplegenomes.RAST.CDS.2313.
- ATP + CoA + fa4 -> PPi + AMP + fa4coa in the cytosol_0. FACOAL150(anteiso) (EC 6.2.1.3), encoded by Parageobacillus_toebii_MAG_01__testmultiplegenomes.RAST.CDS.2041 or Parageobacillus_toebii_MAG_01__testmultiplegenomes.RAST.CDS.301 or Parageobacillus_toebii_MAG_01__testmultiplegenomes.RAST.CDS.186 or Parageobacillus_toebii_MAG_01__testmultiplegenomes.RAST.CDS.532 or Parageobacillus_toebii_MAG_01__testmultiplegenomes.RAST.CDS.939.
- fa4coa + 1-anteisopentadecanoyl-sn-glycerol 3-phosphate -> CoA + H+ + 1,2-dianteisopentadecanoyl-sn-glycerol 3-phosphate in the cytosol_0. anteisopentadecanoyl-1-acylglycerol-3-phosphate O-acyltransferase (EC 2.3.1.51), encoded by Parageobacillus_toebii_MAG_01__testmultiplegenomes.RAST.CDS.736.
- CTP + 1,2-dianteisopentadecanoyl-sn-glycerol 3-phosphate -> PPi + H+ + CDP-1,2-dianteisopentadecanoylglycerol in the cytosol_0. anteisopentadecanoyl-phosphatidate cytidylyltransferase (EC 2.7.7.41), encoded by Parageobacillus_toebii_MAG_01__testmultiplegenomes.RAST.CDS.1265.
- ATP + 1,2-Dianteisopentadecanoyl-sn-glycerol <-> ADP + 1,2-dianteisopentadecanoyl-sn-glycerol 3-phosphate in the cytosol_0. anteisopentadecanoyl-Diacylglycerol kinase (EC 2.7.1.107), encoded by Parageobacillus_toebii_MAG_01__testmultiplegenomes.RAST.CDS.2204.
- ATP + 1,2-Diisopentadecanoyl-sn-glycerol <-> ADP + 1,2-diisopentadecanoyl-sn-glycerol 3-phosphate in the cytosol_0. isopentadecanoyl-Diacylglycerol kinase (EC 2.7.1.107), encoded by Parageobacillus_toebii_MAG_01__testmultiplegenomes.RAST.CDS.2204.
- CTP + 1,2-diisopentadecanoyl-sn-glycerol 3-phosphate -> PPi + H+ + CDP-1,2-diisopentadecanoylglycerol in the cytosol_0. isopentadecanoyl-phosphatidate cytidylyltransferase (EC 2.7.7.41), encoded by Parageobacillus_toebii_MAG_01__testmultiplegenomes.RAST.CDS.1265.
- NADH + H+ + 8-methyl-trans-dec-2-enoyl-ACP -> NAD + 8-methyl-decanoyl-ACP in the cytosol_0. 8-methyl-trans-dec-2-enoyl-ACP:NAD+ oxidoreductase (A-specific) (EC 1.3.1.0), encoded by Parageobacillus_toebii_MAG_01__testmultiplegenomes.RAST.CDS.211.
- H+ + strcoa + 1-octadecanoyl-sn-glycerol 3-phosphate -> CoA + 1,2-dioctadecanoyl-sn-glycerol 3-phosphate in the cytosol_0. stearoyl-1-acylglycerol-3-phosphate O-acyltransferase (EC 2.3.1.51), encoded by Parageobacillus_toebii_MAG_01__testmultiplegenomes.RAST.CDS.736.
- CTP + 1,2-dioctadecanoyl-sn-glycerol 3-phosphate -> PPi + H+ + CDP-1,2-dioctadecanoylglycerol in the cytosol_0. CDP-diacylglycerol synthetase (n-C18:0) (EC 2.7.7.41), encoded by Parageobacillus_toebii_MAG_01__testmultiplegenomes.RAST.CDS.1265.
- ATP + 1,2-Diacyl-sn-glycerol dioctadec-11-enoyl <-> ADP + 1,2-dioctadec-11-enoyl-sn-glycerol 3-phosphate in the cytosol_0. diacylglycerol kinase (n-C18:1) (EC 2.7.1.107), encoded by Parageobacillus_toebii_MAG_01__testmultiplegenomes.RAST.CDS.2204.
- CTP + 1,2-dioctadec-11-enoyl-sn-glycerol 3-phosphate -> PPi + H+ + CDP-1,2-dioctadec-11-enoylglycerol in the cytosol_0. CDP-diacylglycerol synthetase (n-C18:1) (EC 2.7.7.41), encoded by Parageobacillus_toebii_MAG_01__testmultiplegenomes.RAST.CDS.1265.
- ATP + 1,2-Diacyl-sn-glycerol dihexadecanoyl -> ADP + 1,2-dihexadecanoyl-sn-glycerol 3-phosphate in the cytosol_0. diacylglycerol kinase (n-C16:0) (EC 2.7.1.107), encoded by Parageobacillus_toebii_MAG_01__testmultiplegenomes.RAST.CDS.2204.
- CTP + 1,2-dihexadecanoyl-sn-glycerol 3-phosphate -> PPi + H+ + CDP-1,2-dihexadecanoylglycerol in the cytosol_0. CDP-diacylglycerol synthetase (n-C16:0) (EC 2.7.7.41), encoded by Parageobacillus_toebii_MAG_01__testmultiplegenomes.RAST.CDS.1265.
- NADH + H+ + 14-methyl-trans-pentadec-2-enoyl-ACP -> NAD + 14-methyl-pentadecanoyl-ACP in the cytosol_0. 14-methyl-trans-pentadec-2-enoyl-ACP:NAD+ oxidoreductase (A-specific) (EC 1.3.1.0), encoded by Parageobacillus_toebii_MAG_01__testmultiplegenomes.RAST.CDS.211.
- NADH + H+ + 13-methyl-trans-tetra-dec-2-enoyl-ACP -> NAD + 13-methyl-tetra-decanoyl-ACP in the cytosol_0. 13-methyl-trans-tetra-dec-2-enoyl-ACP:NAD+ oxidoreductase (A-specific) (EC 1.3.1.0), encoded by Parageobacillus_toebii_MAG_01__testmultiplegenomes.RAST.CDS.211.
- NADH + H+ + 10-methyl-trans-undec-2-enoyl-ACP -> NAD + 10-methyl-undecanoyl-ACP in the cytosol_0. 10-methyl-trans-undec-2-enoyl-ACP:NAD+ oxidoreductase (A-specific) (EC 1.3.1.0), encoded by Parageobacillus_toebii_MAG_01__testmultiplegenomes.RAST.CDS.211.
- NADH + H+ + 6-methyl-trans-hept-2-enoyl-ACP -> NAD + 6-methyl-heptanoyl-ACP in the cytosol_0. 6-methyl-trans-hept-2-enoyl-ACP:NAD+ oxidoreductase (A-specific) (EC 1.3.1.0), encoded by Parageobacillus_toebii_MAG_01__testmultiplegenomes.RAST.CDS.211.
- H+ + dATP + GMP <-> GDP + dADP in the cytosol_0. guanylate kinase (GMP:dATP), encoded by Parageobacillus_toebii_MAG_01__testmultiplegenomes.RAST.CDS.2139.
- 2 H+ + Diisohexadecanoylphosphatidylserine -> CO2 + Diisohexadecanoylphosphatidylethanolamine in the cytosol_0. isohexadecanoyl-phosphatidylserine decarboxylase (EC 4.1.1.65), encoded by Parageobacillus_toebii_MAG_01__testmultiplegenomes.RAST.CDS.1450.
- H2O + Brachiose -> 2 D-Glucose in the cytosol_0. Isomaltose 6-alpha-D-glucanohydrolase (EC 3.2.1.10), encoded by Parageobacillus_toebii_MAG_01__testmultiplegenomes.RAST.CDS.1648.
- H2O + Maltotetraose <-> D-Glucose + Amylotriose in the cytosol_0. Maltodextrin glucosidase (maltotetraose), encoded by Parageobacillus_toebii_MAG_01__testmultiplegenomes.RAST.CDS.1648.
- H2O + Maltoheptaose <-> D-Glucose + Maltohexaose in the cytosol_0. Maltodextrin glucosidase (maltoheptaose), encoded by Parageobacillus_toebii_MAG_01__testmultiplegenomes.RAST.CDS.1648.
- -> RNA transcription in the cytosol_0. RNA transcription, encoded by (Parageobacillus_toebii_MAG_01__testmultiplegenomes.RAST.CDS.1288 or Parageobacillus_toebii_MAG_01__testmultiplegenomes.RAST.CDS.898) and Parageobacillus_toebii_MAG_01__testmultiplegenomes.RAST.CDS.2112 and (Parageobacillus_toebii_MAG_01__testmultiplegenomes.RAST.CDS.1342 or Parageobacillus_toebii_MAG_01__testmultiplegenomes.RAST.CDS.655) and Parageobacillus_toebii_MAG_01__testmultiplegenomes.RAST.CDS.2113 and (Parageobacillus_toebii_MAG_01__testmultiplegenomes.RAST.CDS.1272 or Parageobacillus_toebii_MAG_01__testmultiplegenomes.RAST.CDS.396) and Parageobacillus_toebii_MAG_01__testmultiplegenomes.RAST.CDS.652 and Parageobacillus_toebii_MAG_01__testmultiplegenomes.RAST.CDS.2083 and (Parageobacillus_toebii_MAG_01__testmultiplegenomes.RAST.CDS.1237 or Parageobacillus_toebii_MAG_01__testmultiplegenomes.RAST.CDS.158) and (Parageobacillus_toebii_MAG_01__testmultiplegenomes.RAST.CDS.655 or Parageobacillus_toebii_MAG_01__testmultiplegenomes.RAST.CDS.1342).
- UDP-glucose + 1,2-Diisotetradecanoyl-sn-glycerol <-> UDP + Monoglucosyl-1,2 diisotetradecanoylglycerol in the cytosol_0. isotetradecanoyl-UDP-glucosyltransferase (monoglucosyl), encoded by Parageobacillus_toebii_MAG_01__testmultiplegenomes.RAST.CDS.10.
- UDP-glucose + Monoglucosyl-1,2 diisotetradecanoylglycerol <-> UDP + Diglucosyl-1,2 diisotetradecanoylglycerol in the cytosol_0. isotetradecanoyl-UDP-glucosyltransferase (diglucosyl), encoded by Parageobacillus_toebii_MAG_01__testmultiplegenomes.RAST.CDS.10.
- H+ + Palmitoyl-ACP + 1-hexadecanoyl-sn-glycerol 3-phosphate -> ACP + 1,2-dihexadecanoyl-sn-glycerol 3-phosphate in the cytosol_0. 1-hexadecanoyl-sn-glycerol 3-phosphate O-acyltransferase (n-C16:0) (EC 2.3.1.51), encoded by Parageobacillus_toebii_MAG_01__testmultiplegenomes.RAST.CDS.736.
- Lauroyl-CoA + ACP -> Dodecanoyl-ACP + CoA in the cytosol_0. [Acyl-carrier-protein] acetyltransferase, encoded by unknown gene.
- H+ + Dodecanoyl-ACP + 1-dodecanoyl-sn-glycerol 3-phosphate -> ACP + 1,2-didodecanoyl-sn-glycerol 3-phosphate in the cytosol_0. 1-tetradecanoyl-sn-glycerol 3-phosphate O-acyltransferase (n-C12:0) (EC 2.3.1.51), encoded by Parageobacillus_toebii_MAG_01__testmultiplegenomes.RAST.CDS.736.
- ACP + Myristoyl-CoA -> Myristoyl-ACP + CoA in the cytosol_0. Acyl carrier protein acetyltransferase, encoded by unknown gene.
- H+ + Myristoyl-ACP + 1-tetradecanoyl-sn-glycerol 3-phosphate -> ACP + 1,2-ditetradecanoyl-sn-glycerol 3-phosphate in the cytosol_0. 1-tetradecanoyl-sn-glycerol 3-phosphate O-acyltransferase (n-C14:0) (EC 2.3.1.51), encoded by Parageobacillus_toebii_MAG_01__testmultiplegenomes.RAST.CDS.736.
- CTP + 1,2-ditetradecanoyl-sn-glycerol 3-phosphate -> PPi + H+ + CDP-1,2-ditetradecanoylglycerol in the cytosol_0. CDP-diacylglycerol synthetase (n-C14:0) (EC 2.7.7.41), encoded by Parageobacillus_toebii_MAG_01__testmultiplegenomes.RAST.CDS.1265.
- Myristoyl-ACP + NAD -> 2 H+ + NADH + Tetradecenoyl-ACP in the cytosol_0. Myristoyl-[acyl-carrier protein] synthase, encoded by unknown gene.
- H+ + Tetradecenoyl-ACP + 1-tetradec-7-enoyl-sn-glycerol 3-phosphate -> ACP + 1,2-ditetradec-7-enoyl-sn-glycerol 3-phosphate in the cytosol_0. 1-tetradec-7-enoyl-sn-glycerol 3-phosphate O-acyltransferase (n-C14:1) (EC 2.3.1.51), encoded by Parageobacillus_toebii_MAG_01__testmultiplegenomes.RAST.CDS.736.
- H2O + Tetradecenoyl-ACP -> HMA in the cytosol_0. (3R)-3-Hydroxypalmitoyl-[acyl-carrier-protein] hydro-lyase, encoded by unknown gene.
- CTP + 1,2-didodecanoyl-sn-glycerol 3-phosphate -> PPi + H+ + CDP-1,2-didodecanoylglycerol in the cytosol_0. CDP-diacylglycerol synthetase (n-C12:0) (EC 2.7.7.41), encoded by Parageobacillus_toebii_MAG_01__testmultiplegenomes.RAST.CDS.1265.
- H2O + two linked disacharide pentapeptide and tetrapeptide murein units (uncrosslinked, middle of chain) <-> D-Alanine + two linked disacharide tetrapeptide murein units (uncrosslinked, middle of chain) in the cytosol_0. murein D,D-carboxypeptidase (murein5p4p) (periplasm) (EC 3.4.16.4), encoded by Parageobacillus_toebii_MAG_01__testmultiplegenomes.RAST.CDS.502 or Parageobacillus_toebii_MAG_01__testmultiplegenomes.RAST.CDS.1813 or Parageobacillus_toebii_MAG_01__testmultiplegenomes.RAST.CDS.994 or Parageobacillus_toebii_MAG_01__testmultiplegenomes.RAST.CDS.2031 or Parageobacillus_toebii_MAG_01__testmultiplegenomes.RAST.CDS.1717.
- H2O + two disacharide linked murein units, pentapeptide crosslinked tetrapeptide (A2pm->D-ala) (middle of chain) <-> D-Alanine + two disacharide linked murein units, tetrapeptide corsslinked tetrapeptide (A2pm->D-ala) (middle of chain) in the cytosol_0. murein D,D-carboxypeptidase (murein5px4p) (periplasm) (EC 3.4.16.4), encoded by Parageobacillus_toebii_MAG_01__testmultiplegenomes.RAST.CDS.1813 or Parageobacillus_toebii_MAG_01__testmultiplegenomes.RAST.CDS.502 or Parageobacillus_toebii_MAG_01__testmultiplegenomes.RAST.CDS.994 or Parageobacillus_toebii_MAG_01__testmultiplegenomes.RAST.CDS.2031 or Parageobacillus_toebii_MAG_01__testmultiplegenomes.RAST.CDS.1717.
- H2O + 1-tetradec-7-enoyl-sn-glycerol 3-phosphate -> 2 H+ + Glycerol-3-phosphate + tetradecenoate in the cytosol_0. Lysophospholipase L1 (2-acylglycerophosphotidate, n-C14:1) (periplasm) (EC 3.1.1.5), encoded by Parageobacillus_toebii_MAG_01__testmultiplegenomes.RAST.CDS.1885.
- O2 + 4 H+ + 4 Cytochrome c2+ -> 2 H2O + 4 Cytochrome c3+ in the cytosol_0. Ferrocytochrome-c:oxygen oxidoreductase (EC 1.7.2.1, 1.9.3.1), encoded by Parageobacillus_toebii_MAG_01__testmultiplegenomes.RAST.CDS.317 or (Parageobacillus_toebii_MAG_01__testmultiplegenomes.RAST.CDS.1014 or Parageobacillus_toebii_MAG_01__testmultiplegenomes.RAST.CDS.690) or Parageobacillus_toebii_MAG_01__testmultiplegenomes.RAST.CDS.1015 or (Parageobacillus_toebii_MAG_01__testmultiplegenomes.RAST.CDS.318 or Parageobacillus_toebii_MAG_01__testmultiplegenomes.RAST.CDS.689).
- H2O + NAD + Aminoacetaldehyde -> NADH + Glycine + 2 H+ in the cytosol_0. aldehyde dehydrogenase (aminoacetaldehyde, NAD), encoded by Parageobacillus_toebii_MAG_01__testmultiplegenomes.RAST.CDS.1126 or Parageobacillus_toebii_MAG_01__testmultiplegenomes.RAST.CDS.1576.
- H2O + Ala-Leu -> L-Alanine + L-Leucine in the cytosol_0. aminopeptidase (EC 3.4.13.18), encoded by Parageobacillus_toebii_MAG_01__testmultiplegenomes.RAST.CDS.1635 or (Parageobacillus_toebii_MAG_01__testmultiplegenomes.RAST.CDS.599 or Parageobacillus_toebii_MAG_01__testmultiplegenomes.RAST.CDS.2248).
- 2 H+ + phosphatidylserine didodecanoyl -> CO2 + phosphatidylethanolamine didodecanoyl in the cytosol_0. Phosphatidylserine decarboxylase (n-C12:0) (EC 4.1.1.65), encoded by Parageobacillus_toebii_MAG_01__testmultiplegenomes.RAST.CDS.1450.
- ATP + CoA + fa12 -> PPi + AMP + fa12coa in the cytosol_0. FACOAL170(anteiso) (EC 6.2.1.3), encoded by Parageobacillus_toebii_MAG_01__testmultiplegenomes.RAST.CDS.186 or Parageobacillus_toebii_MAG_01__testmultiplegenomes.RAST.CDS.532 or Parageobacillus_toebii_MAG_01__testmultiplegenomes.RAST.CDS.939 or Parageobacillus_toebii_MAG_01__testmultiplegenomes.RAST.CDS.301 or Parageobacillus_toebii_MAG_01__testmultiplegenomes.RAST.CDS.2041.
- fa12coa + 1-anteisoheptadecanoyl-sn-glycerol 3-phosphate -> CoA + H+ + 1,2-dianteisoheptadecanoyl-sn-glycerol 3-phosphate in the cytosol_0. anteisoheptadecanoyl-1-acylglycerol-3-phosphate O-acyltransferase (EC 2.3.1.51), encoded by Parageobacillus_toebii_MAG_01__testmultiplegenomes.RAST.CDS.736.
- -> Protein biosynthesis in the cytosol_0. Protein biosynthesis, encoded by (Parageobacillus_toebii_MAG_01__testmultiplegenomes.RAST.CDS.400 and Parageobacillus_toebii_MAG_01__testmultiplegenomes.RAST.CDS.1291 and Parageobacillus_toebii_MAG_01__testmultiplegenomes.RAST.CDS.983 and Parageobacillus_toebii_MAG_01__testmultiplegenomes.RAST.CDS.2122 and Parageobacillus_toebii_MAG_01__testmultiplegenomes.RAST.CDS.986 and Parageobacillus_toebii_MAG_01__testmultiplegenomes.RAST.CDS.826 and Parageobacillus_toebii_MAG_01__testmultiplegenomes.RAST.CDS.1236 and Parageobacillus_toebii_MAG_01__testmultiplegenomes.RAST.CDS.925 and Parageobacillus_toebii_MAG_01__testmultiplegenomes.RAST.CDS.1922 and Parageobacillus_toebii_MAG_01__testmultiplegenomes.RAST.CDS.2121 and Parageobacillus_toebii_MAG_01__testmultiplegenomes.RAST.CDS.573 and Parageobacillus_toebii_MAG_01__testmultiplegenomes.RAST.CDS.985 and Parageobacillus_toebii_MAG_01__testmultiplegenomes.RAST.CDS.756 and Parageobacillus_toebii_MAG_01__testmultiplegenomes.RAST.CDS.874 and (Parageobacillus_toebii_MAG_01__testmultiplegenomes.RAST.CDS.2029 or Parageobacillus_toebii_MAG_01__testmultiplegenomes.RAST.CDS.948) and Parageobacillus_toebii_MAG_01__testmultiplegenomes.RAST.CDS.873 and Parageobacillus_toebii_MAG_01__testmultiplegenomes.RAST.CDS.1430 and Parageobacillus_toebii_MAG_01__testmultiplegenomes.RAST.CDS.1503 and Parageobacillus_toebii_MAG_01__testmultiplegenomes.RAST.CDS.982 and (Parageobacillus_toebii_MAG_01__testmultiplegenomes.RAST.CDS.2292 or Parageobacillus_toebii_MAG_01__testmultiplegenomes.RAST.CDS.744 or Parageobacillus_toebii_MAG_01__testmultiplegenomes.RAST.CDS.34) and (Parageobacillus_toebii_MAG_01__testmultiplegenomes.RAST.CDS.319 or Parageobacillus_toebii_MAG_01__testmultiplegenomes.RAST.CDS.1073) and Parageobacillus_toebii_MAG_01__testmultiplegenomes.RAST.CDS.1923 and Parageobacillus_toebii_MAG_01__testmultiplegenomes.RAST.CDS.922 and (Parageobacillus_toebii_MAG_01__testmultiplegenomes.RAST.CDS.1782 or Parageobacillus_toebii_MAG_01__testmultiplegenomes.RAST.CDS.456) and Parageobacillus_toebii_MAG_01__testmultiplegenomes.RAST.CDS.1720 and Parageobacillus_toebii_MAG_01__testmultiplegenomes.RAST.CDS.923 and Parageobacillus_toebii_MAG_01__testmultiplegenomes.RAST.CDS.1501 and Parageobacillus_toebii_MAG_01__testmultiplegenomes.RAST.CDS.2155 and Parageobacillus_toebii_MAG_01__testmultiplegenomes.RAST.CDS.120 and (Parageobacillus_toebii_MAG_01__testmultiplegenomes.RAST.CDS.657 or Parageobacillus_toebii_MAG_01__testmultiplegenomes.RAST.CDS.121) and Parageobacillus_toebii_MAG_01__testmultiplegenomes.RAST.CDS.2040 and Parageobacillus_toebii_MAG_01__testmultiplegenomes.RAST.CDS.650 and Parageobacillus_toebii_MAG_01__testmultiplegenomes.RAST.CDS.1428 and Parageobacillus_toebii_MAG_01__testmultiplegenomes.RAST.CDS.469 and Parageobacillus_toebii_MAG_01__testmultiplegenomes.RAST.CDS.1292 and Parageobacillus_toebii_MAG_01__testmultiplegenomes.RAST.CDS.2212 and Parageobacillus_toebii_MAG_01__testmultiplegenomes.RAST.CDS.984 and Parageobacillus_toebii_MAG_01__testmultiplegenomes.RAST.CDS.924 and Parageobacillus_toebii_MAG_01__testmultiplegenomes.RAST.CDS.418 and (Parageobacillus_toebii_MAG_01__testmultiplegenomes.RAST.CDS.386 or Parageobacillus_toebii_MAG_01__testmultiplegenomes.RAST.CDS.33 or Parageobacillus_toebii_MAG_01__testmultiplegenomes.RAST.CDS.745) and Parageobacillus_toebii_MAG_01__testmultiplegenomes.RAST.CDS.987 and Parageobacillus_toebii_MAG_01__testmultiplegenomes.RAST.CDS.156 and Parageobacillus_toebii_MAG_01__testmultiplegenomes.RAST.CDS.1293 and Parageobacillus_toebii_MAG_01__testmultiplegenomes.RAST.CDS.571 and Parageobacillus_toebii_MAG_01__testmultiplegenomes.RAST.CDS.2030 and Parageobacillus_toebii_MAG_01__testmultiplegenomes.RAST.CDS.2269 and Parageobacillus_toebii_MAG_01__testmultiplegenomes.RAST.CDS.1228 and Parageobacillus_toebii_MAG_01__testmultiplegenomes.RAST.CDS.1695 and Parageobacillus_toebii_MAG_01__testmultiplegenomes.RAST.CDS.921 and (Parageobacillus_toebii_MAG_01__testmultiplegenomes.RAST.CDS.937 or Parageobacillus_toebii_MAG_01__testmultiplegenomes.RAST.CDS.1301) and Parageobacillus_toebii_MAG_01__testmultiplegenomes.RAST.CDS.157) or (Parageobacillus_toebii_MAG_01__testmultiplegenomes.RAST.CDS.1788 or Parageobacillus_toebii_MAG_01__testmultiplegenomes.RAST.CDS.2037) or Parageobacillus_toebii_MAG_01__testmultiplegenomes.RAST.CDS.1921 or Parageobacillus_toebii_MAG_01__testmultiplegenomes.RAST.CDS.656 or Parageobacillus_toebii_MAG_01__testmultiplegenomes.RAST.CDS.1924.